One subsystem of Path2Models BMID000000140830, a genome-scale metabolic model of Ferroglobus placidus (strain DSM 10642 / AEDII12DO): 9 reactions and 16 genes.
The model assigns no subsystems; reactions are grouped by the KEGG pathway of their KEGG reaction, so a group may be only a fragment of its pathway. Arrows are two-way because the pipeline did not curate directions.

1. Phenylacetate:CoA ligase, EC 6.2.1.-, 6.2.1.30
   diphosphate(3-) + AMP + phenylacetyl-CoA(4-) ⇌ CoA + ATP + phenylacetate  (intracellular)
   Genes: FERP_RS04960 or FERP_RS06100 or FERP_RS11570 or MetaCyc_GHX0_1012_MONOMER or MetaCyc_GHX0_2363_MONOMER

2. 2-phenylacetamide amidohydrolase, EC 3.5.1.4
   H(+) + H2O + 2-phenylacetamide ⇌ H(+) + NH4(+) + phenylacetate  (intracellular)
   Genes: FERP_RS01995

3. L-phenylalanine:NAD+ oxidoreductase (deaminating), EC 1.4.1.20, 1.4.1.9
   H2O + NAD(+) + L-phenylalanine ⇌ H(+) + NADH(2-) + NH4(+) + keto-phenylpyruvate  (intracellular)
   Genes: FERP_RS05975 or hisC or hisC or FERP_RS12225

4. (S)-3-hydroxyacyl-CoA:NAD+ oxidoreductase, EC 1.1.1.157, 1.1.1.35
   H(+) + NADH(2-) + 3-oxoadipyl-CoA(5-) ⇌ 3-hydroxyadipyl-CoA + NAD(+)  (intracellular)
   Genes: FERP_RS05010 or FERP_RS11610 or MetaCyc_GHX0_182_MONOMER or MetaCyc_GHX0_1055_MONOMER or MetaCyc_GHX0_1984_MONOMER

5. L-Phenylalanine:oxygen oxidoreductase (deaminating), EC 1.4.3.2
   H2O + dioxygen + L-phenylalanine ⇌ NH4(+) + keto-phenylpyruvate + hydrogen peroxide  (intracellular)
   Genes: FERP_RS05975 or hisC or hisC or FERP_RS12225

6. L-Phenylalanine:2-oxoglutarate aminotransferase, EC 2.6.1.1, 2.6.1.24, 2.6.1.42, 2.6.1.5, 2.6.1.57, 2.6.1.58, 2.6.1.60, 2.6.1.7, 2.6.1.9
   2-oxoglutarate + L-phenylalanine ⇌ keto-phenylpyruvate + L-glutamate  (intracellular)
   Genes: hisC or hisC or FERP_RS05975 or FERP_RS12225

7. L-phenylalanine:pyruvate aminotransferase, EC 2.6.1.58
   pyruvate + L-phenylalanine ⇌ keto-phenylpyruvate + L-alanine zwitterion  (intracellular)
   Genes: FERP_RS05975 or hisC or hisC or FERP_RS12225

8. R09840, EC 3.1.2.-
   H2O + phenylacetyl-CoA(4-) ⇌ H(+) + CoA + phenylacetate  (intracellular)
   Genes: FERP_RS00070

9. L-Phenylalanine:oxygen 2-oxidoreductase (decarboxylating), EC 1.11.1.21, 1.11.1.7
   dioxygen + L-phenylalanine ⇌ CO(2) + 2-phenylacetamide  (intracellular)
   Genes: katG

Subsystem: Phenylalanine metabolism